Phenylpropanoid biosynthesis in Pelagibacter sp. (strain IMCC9063)
Subsystem of Path2Models BMID000000140211, a genome-scale metabolic model of Pelagibacter sp. (strain IMCC9063). It holds 3 reactions and 1 gene.
The model assigns no subsystems; reactions are grouped by the KEGG pathway of their KEGG reaction, so a group may be only a fragment of its pathway. Arrows are two-way because the pipeline did not curate directions.

reaction | equation | compartment | EC | gene rule | PMID
MNXR15520_i: Donor:hydrogen-peroxide oxidoreductase | 4-hydroxycinnamyl alcohol ⇌ p-hydroxyphenyl lignin | intracellular | 1.11.1.21, 1.11.1.7 | SAR11G3_01371 | -
MNXR15083_i: Donor:hydrogen-peroxide oxidoreductase | coniferol ⇌ guaiacyl lignin | intracellular | 1.11.1.21, 1.11.1.7 | SAR11G3_01371 | -
MNXR35951_i: Donor:hydrogen-peroxide oxidoreductase | sinapyl alcohol ⇌ syringal lignin | intracellular | 1.11.1.21, 1.11.1.7 | SAR11G3_01371 | -